Organism: Mus musculus
Category: Metabolic
Propagated by homology from PW041034

Description:
A triglyceride (TG, triacylglycerol, TAG, or triacylglyceride) is an ester derived from glycerol and three fatty acids. Triglycerides are the main constituents of body fat in humans and other animals, as well as vegetable fat. They are also present in the blood to enable the bidirectional transference of adipose fat and blood glucose from the liver, and are a major component of human skin oils. (Wikipedia) De novo biosynthesis of triglycerides is also known as the phosphatidic acid pathway, and it is mainly associated with the liver and adipose tissue. All membrane-localized enzymes are coloured dark green in the image. First, dihydroxyacetone phosphate (or glycerone phosphate) from glycolysis is used by the cytosolic enzyme glycerol-3-phosphate dehydrogenase [NAD(+)] to synthesize sn-glycerol 3-phosphate. Second, the mitochondrial outer membrane enzyme glycerol-3-phosphate acyltransferase esterifies an acyl-group to the sn-1 position of sn-glycerol 3-phosphate to form 1-acyl-sn-glycerol 3-phosphate (lysophosphatidic acid or LPA). The next three steps are localized to the endoplasmic reticulum membrane. The enzyme 1-acyl-sn-glycerol-3-phosphate acyltransferase converts LPA into phosphatidic acid (1,2-diacyl-sn-glycerol 3-phosphate) by esterifying an acyl-group to the sn-2 position of the glycerol backbone. Next, magnesium-dependent phosphatidate phosphatase catalyzes the conversion of phosphatidic acid into diacylglycerol. Last, the enzyme diacylglycerol O-acyltransferase synthesizes triacylglycerol from diacylglycerol and a fatty acyl-CoA.

Reactions among these elements:
1. Dihydroxyacetone phosphate + NADH => Glycerol 3-phosphate + NAD; catalyst: Glycerol-3-phosphate dehydrogenase [NAD(+)], cytoplasmic (Gpd1)
2. Isoeicosanoyl-CoA + Glycerol 3-phosphate => Coenzyme A + LysoPA(i-20:0/0:0); catalyst: Glycerol-3-phosphate acyltransferase (Gpam)
3. LysoPA(i-20:0/0:0) + Heneicosanoyl-CoA => Coenzyme A + PA(i-20:0/21:0); catalyst: 1-Acyl-sn-glycerol-3-phosphate acyltransferase
4. PA(i-20:0/21:0) + Water => DG(i-20:0/21:0/0:0) + Phosphate; catalyst: Phosphatidate phosphatase
5. DG(i-20:0/21:0/0:0) + Tetradecanoyl-CoA  => TG(i-20:0/21:0/14:0) + Coenzyme A; catalyst: Diacylglycerol O-acyltransferase

Proteins:
Glycerol-3-phosphate dehydrogenase [NAD(+)], cytoplasmic (Gpd1, P13707)

Metabolites:
Coenzyme A; DG(i-20:0/21:0/0:0); Dihydroxyacetone phosphate; Glycerol 3-phosphate; Heneicosanoyl-CoA; Hydrogen Ion; Isoeicosanoyl-CoA; LysoPA(i-20:0/0:0); NAD; NADH; PA(i-20:0/21:0); Phosphate; Tetradecanoyl-CoA ; TG(i-20:0/21:0/14:0); Water

Pathway: De Novo Triacylglycerol Biosynthesis TG(i-20:0/21:0/14:0) (PW149299)